AGORA2 Staphylococcus aureus M1: Drug metabolism
Organism: Staphylococcus aureus M1
7 reactions and 4 genes.

1. 5-aminosalicylic acid acetylation
   5-Aminosalicylic Acid (Mesalamine) [extracellular space] + Acetyl-CoA [cytosol] → N-Acetyl-5-Aminosalicylic Acid [extracellular space] + CoA [cytosol]
   Genes: 1305598.3.2677_49.peg

2. Glycerone Phosphate Phosphohydrolase (Fostamatinib)
   O2 [extracellular space] + R788 (Fostamatinib) [extracellular space] → CO2 [extracellular space] + H+ [cytosol] + phosphate [cytosol] + R406 [extracellular space]
   Genes: 1305598.3.2603.peg

3. Chloramphenicol Microbiota nitroreduction
   Chloramphenicol + H+ + NADPH ⇌ H2O + NADP+ + Nitrosochloramphenicol  (cytosol)
   Genes: 1305598.3.2497.peg

4. Clonazepam Microbiota nitroreduction
   Clonazepam + 3 H+ + 3 NADPH ⇌ 7-Aminoclonazepam + 2 H2O + 3 NADP+  (cytosol)
   Genes: 1305598.3.2497.peg

5. Cytidine Deaminase (Gemcitabine)
   Gemcitabine + H2O + H+ → 2,2-Difluorodeoxyuridine + Ammonium  (cytosol)
   Genes: 1305598.3.1555.peg

6. 5-aminosalicylic acid acetylation
   Acetyl-CoA [cytosol] + Isoniazid [extracellular space] ⇌ N-Acetylisoniazid [extracellular space] + CoA [cytosol]
   Genes: 1305598.3.2677_49.peg

7. Nitrazepam Microbiota nitroreduction
   3 H+ + 3 NADPH + Nitrazepam, Benzalin, Neozepam ⇌ 7-Amino Nitrozepam + 2 H2O + 3 NADP+  (cytosol)
   Genes: 1305598.3.2497.peg

Genes: 1305598.3.2677_49.peg, 1305598.3.2603.peg, 1305598.3.2497.peg, 1305598.3.1555.peg